Cardiolipin Biosynthesis CL(i-13:0/14:0/15:0/a-25:0) (SMP0676986)

Organism: Rattus norvegicus
Category: Metabolite Pathway / Metabolic
Propagated by homology from SMP0231307

Description:
Cardiolipin (CL) is an important component of the inner mitochondrial membrane where it constitutes about 20% of the total lipid composition. It is essential for the optimal function of numerous enzymes that are involved in mitochondrial energy metabolism (Wikipedia). Cardiolipin biosynthesis occurs mainly in the mitochondria, but there also exists an alternative synthesis route for CDP-diacylglycerol that takes place in the endoplasmic reticulum. This second route may supplement this pathway. All membrane-localized enzymes are coloured dark green in the image. First, dihydroxyacetone phosphate (or glycerone phosphate) from glycolysis is used by the cytosolic enzyme glycerol-3-phosphate dehydrogenase [NAD(+)] to synthesize sn-glycerol 3-phosphate. Second, the mitochondrial outer membrane enzyme glycerol-3-phosphate acyltransferase esterifies an acyl-group to the sn-1 position of sn-glycerol 3-phosphate to form 1-acyl-sn-glycerol 3-phosphate (lysophosphatidic acid or LPA). Third, the enzyme 1-acyl-sn-glycerol-3-phosphate acyltransferase converts LPA into phosphatidic acid (PA or 1,2-diacyl-sn-glycerol 3-phosphate) by esterifying an acyl-group to the sn-2 position of the glycerol backbone. PA is then transferred to the inner mitochondrial membrane to continue cardiolipin synthesis. Fourth, magnesium-dependent phosphatidate cytidylyltransferase catalyzes the conversion of PA into CDP-diacylglycerol. Fifth, CDP-diacylglycerol--glycerol-3-phosphate 3-phosphatidyltransferase synthesizes phosphatidylglycerophosphate (PGP). Sixth, phosphatidylglycerophosphatase and protein-tyrosine phosphatase dephosphorylates PGP to form phosphatidylglycerol (PG). Last, cardiolipin synthase catalyzes the synthesis of cardiolipin by transferring a phosphatidyl group from a second CDP-diacylglycerol to PG. It requires a divalent metal cation cofactor.

References:
PMID 15057822, PMID 22673903, PMID 15489334, PMID 15632090